2702.498 (emmamglass/bacterialvaginosis_interactions): Carbon fixation in photosynthetic organisms
Organism: Gardnerella vaginalis
3 reactions and 5 genes.
The model file names no subsystems; reactions are grouped by the subsystem or pathway that their identifiers have in BiGG, VMH, KEGG or MetaCyc, so a group may be only a fragment of its pathway.
Gene identifiers with a prefix, such as apv:Apar_0129, appear to be sequence matches in KEGG and can belong to other species.

- D-fructose-6-phosphate + Glyceraldehyde3-phosphate <-> D-Xylulose5-phosphate + D-Erythrose4-phosphate in the cytosol. Transketolase, Putative (EC 2.2.1.1), encoded by apv:Apar_0129 or gvg:HMPREF0421_20791 or gva:HMPREF0424_0902.
- Glycerone-phosphate + D-Erythrose4-phosphate <-> Sedoheptulose 1,7-bisphosphate in the cytosol. Sedoheptulose 1,7-Bisphosphate D-Glyceraldehyde-3-Phosphate-Lyase (EC 4.1.2.-, 4.1.2.13), encoded by gva:HMPREF0424_0114.
- 6-O-phosphonato-beta-D-fructofuranose + Phosphate -> H2O + Acetylphosphate + D-Erythrose4-phosphate in the cytosol. D-fructose-6-phosphate D-erythrose-4-phosphate-lyase (adding phosphate, acetyl-phosphate-forming) (EC 4.1.2.22), encoded by gvg:HMPREF0421_20576.

Genes: apv:Apar_0129, gvg:HMPREF0421_20791, gva:HMPREF0424_0902, gvg:HMPREF0421_20576, gva:HMPREF0424_0114